Path2Models BMID000000140627: Carbon fixation in photosynthetic organisms
Organism: Buchnera aphidicola str. Ua (Uroleucon ambrosiae)
11 reactions and 15 genes.
The model assigns no subsystems; reactions are grouped by the KEGG pathway of their KEGG reaction, so a group may be only a fragment of its pathway. Arrows are two-way because the pipeline did not curate directions.

1. D-fructose-1,6-bisphosphate D-glyceraldehyde-3-phosphate-lyase (glycerone-phosphate-forming), EC 4.1.2.13
   D-fructofuranose 1,6-bisphosphate(4-) <=> D-glyceraldehyde 3-phosphate + glycerone phosphate  (intracellular)
   Genes: BUAMB_426 or MetaCyc_BU451_MONOMER

2. D-glyceraldehyde-3-phosphate:NAD+ oxidoreductase (phosphorylating), EC 1.2.1.12, 1.2.1.13, 1.2.1.59
   H(+) + NADH(2-) + 3-phosphonato-D-glyceroyl phosphate(4-) <=> D-glyceraldehyde 3-phosphate + NAD(+) + phosphate  (intracellular)
   Genes: BUAMB_279 or MetaCyc_BU298_MONOMER

3. D-glyceraldehyde-3-phosphate aldose-ketose-isomerase, EC 5.3.1.1
   glycerone phosphate <=> D-glyceraldehyde 3-phosphate  (intracellular)
   Genes: BUAMB_288 or MetaCyc_BU307_MONOMER

4. Sedoheptulose-7-phosphate:D-glyceraldehyde-3-phosphate glycolaldehyde transferase, EC 2.2.1.1
   sedoheptulose 7-phosphate(2-) + D-glyceraldehyde 3-phosphate <=> D-xylulose 5-phosphate(2-) + D-ribose 5-phosphate  (intracellular)
   Genes: BUAMB_089 or MetaCyc_BU094_MONOMER

5. D-ribose-5-phosphate aldose-ketose-isomerase, EC 5.3.1.20, 5.3.1.6
   D-ribulose 5-phosphate(2-) <=> D-ribose 5-phosphate  (intracellular)
   Genes: BUAMB_387 or MetaCyc_BU411_MONOMER

6. D-Ribulose-5-phosphate 3-epimerase, EC 5.1.3.1
   D-xylulose 5-phosphate(2-) <=> D-ribulose 5-phosphate(2-)  (intracellular)
   Genes: BUAMB_511 or MetaCyc_BU537_MONOMER

7. D-Fructose 6-phosphate:D-glyceraldehyde-3-phosphate glycolaldehyde transferase, EC 2.2.1.1
   D-xylulose 5-phosphate(2-) + D-erythrose 4-phosphate(2-) <=> D-glyceraldehyde 3-phosphate + beta-D-fructofuranose 6-phosphate(2-)  (intracellular)
   Genes: BUAMB_089 or MetaCyc_BU094_MONOMER

8. D-glyceraldehyde-3-phosphate:NADP+ oxidoreductase (phosphorylating), EC 1.2.1.13, 1.2.1.59
   H(+) + 3-phosphonato-D-glyceroyl phosphate(4-) + NADPH <=> NADP(+) + D-glyceraldehyde 3-phosphate + phosphate  (intracellular)
   Genes: BUAMB_279

9. D-Fructose-1,6-bisphosphate 1-phosphohydrolase, EC 3.1.3.11
   H2O + D-fructofuranose 1,6-bisphosphate(4-) <=> beta-D-fructofuranose 6-phosphate(2-) + phosphate  (intracellular)
   Genes: BUAMB_286

10. Sedoheptulose 1,7-bisphosphate D-glyceraldehyde-3-phosphate-lyase, EC 4.1.2.-, 4.1.2.13
   D-erythrose 4-phosphate(2-) + glycerone phosphate <=> sedoheptulose 1,7-bisphosphate(4-)  (intracellular)
   Genes: BUAMB_426

11. ATP:3-phospho-D-glycerate 1-phosphotransferase, EC 2.7.2.3
   3-phosphonato-D-glyceroyl phosphate(4-) + ADP <=> 3-phospho-D-glycerate + ATP  (intracellular)
   Genes: BUAMB_425 or MetaCyc_BU450_MONOMER